A KEGG organism pathway
Organism: Pseudomonas aeruginosa PAO581 (Prokaryotes > Bacteria > other Gammaproteobacteria > Pseudomonas)
Genes are placed on KEGG's reference pathway by orthology. The organism may not use every step.

[Reaction sequence 1]
Step 1: L-Glutamate => L-Glutamyl-tRNA(Glu). tRNA(Glu) + L-Glutamate + ATP <=> L-Glutamyl-tRNA(Glu) + Diphosphate + AMP (R05578, EC 6.1.1.17). Catalysed by glutamyl-tRNA synthetase: gltX (M801_3112).
Step 2: L-Glutamyl-tRNA(Glu) => (S)-4-Amino-5-oxopentanoate. L-Glutamyl-tRNA(Glu) + NADPH + H+ <=> (S)-4-Amino-5-oxopentanoate + tRNA(Glu) + NADP+ (R04109, EC 1.2.1.70). Catalysed by glutamyl-tRNA reductase: hemA (M801_4686).
Step 3: (S)-4-Amino-5-oxopentanoate => 5-Aminolevulinate. 5-Aminolevulinate <=> (S)-4-Amino-5-oxopentanoate (R02272, EC 5.4.3.8). Catalysed by glutamate-1-semialdehyde 2,1-aminomutase: M801_5575, M801_4084, hemL (M801_3973).
Step 4: 5-Aminolevulinate => Porphobilinogen. 2 5-Aminolevulinate <=> Porphobilinogen + 2 H2O (R00036, EC 4.2.1.24). Catalysed by porphobilinogen synthase: hemB (M801_5287).
Step 5: Porphobilinogen => Hydroxymethylbilane. 4 Porphobilinogen + H2O <=> Hydroxymethylbilane + 4 Ammonia (R00084, EC 2.5.1.61). Catalysed by hydroxymethylbilane synthase: hemC (M801_5305).
Step 6: Hydroxymethylbilane => Uroporphyrinogen III. Hydroxymethylbilane <=> Uroporphyrinogen III + H2O (R03165, EC 4.2.1.75). Catalysed by uroporphyrinogen-III synthase: M801_5304.
Step 7: Uroporphyrinogen III => Coproporphyrinogen III. Uroporphyrinogen III <=> Coproporphyrinogen III + 4 CO2 (R03197, EC 4.1.1.37). Catalysed by uroporphyrinogen decarboxylase: hemE (M801_5072).
Step 8: Coproporphyrinogen III => Protoporphyrinogen IX. Coproporphyrinogen III + Oxygen <=> Protoporphyrinogen IX + 2 CO2 + 2 H2O (R03220, EC 1.3.3.3). Catalysed by coproporphyrinogen III oxidase: hemF (M801_24). Alternatively: Coproporphyrinogen III + 2 S-Adenosyl-L-methionine <=> Protoporphyrinogen IX + 2 CO2 + 2 L-Methionine + 2 5'-Deoxyadenosine (R06895, EC 1.3.98.3). Catalysed by oxygen-independent coproporphyrinogen III oxidase: hemN (M801_1587).
Step 9: Protoporphyrinogen IX => Protoporphyrin. Protoporphyrinogen IX + 3 Acceptor <=> Protoporphyrin + 3 Reduced acceptor (R12605, EC 1.3.99.-). Catalysed by protoporphyrinogen IX oxidase: M801_675.
Step 10: Protoporphyrin => Heme. Protoporphyrin + Fe2+ <=> Heme + 2 H+ (R00310, EC 4.98.1.1). Catalysed by protoporphyrin/coproporphyrin ferrochelatase: hemH (M801_4675).

[Reaction sequence 2]
Step 1: Cob(II)yrinate a,c diamide => Adenosyl cobyrinate a,c diamide. 2 ATP + 2 Cob(II)yrinate a,c diamide + [Reduced NADPH---hemoprotein reductase] <=> 2 Triphosphate + 2 Adenosyl cobyrinate a,c diamide + [Oxidized NADPH---hemoprotein reductase] (R12184, EC 2.5.1.17). Catalysed by cob(I)alamin adenosyltransferase: M801_4409; cob(I)alamin adenosyltransferase: cobO (M801_1311).
Step 2: Adenosyl cobyrinate a,c diamide => Adenosyl cobyrinate hexaamide. Adenosyl cobyrinate a,c diamide + 4 L-Glutamine + 4 ATP + 4 H2O <=> Adenosyl cobyrinate hexaamide + 4 L-Glutamate + 4 Orthophosphate + 4 ADP (R05225, EC 6.3.5.10). Catalysed by adenosylcobyric acid synthase: cobQ (M801_1316).
Step 3: Adenosyl cobyrinate hexaamide => Adenosyl cobinamide. ATP + Adenosyl cobyrinate hexaamide + (R)-1-Aminopropan-2-ol <=> ADP + Orthophosphate + Adenosyl cobinamide (R07302, EC 6.3.1.10). Catalysed by cobalamin biosynthesis protein CobC: M801_1315; adenosylcobinamide-phosphate synthase: cobD (M801_1314).
Step 4: Adenosyl cobinamide => Adenosyl cobinamide phosphate. Adenosyl cobinamide + ATP <=> Adenosyl cobinamide phosphate + ADP (R05221, EC 2.7.1.156). Catalysed by adenosylcobinamide kinase / adenosylcobinamide-phosphate guanylyltransferase: M801_1317. Alternatively: Adenosyl cobinamide + GTP <=> Adenosyl cobinamide phosphate + GDP (R06558, EC 2.7.1.156). Catalysed by adenosylcobinamide kinase / adenosylcobinamide-phosphate guanylyltransferase: M801_1317.
Alternative to steps 3-4: Adenosyl cobyrinate hexaamide => Adenosyl cobinamide phosphate. Adenosyl cobyrinate hexaamide + D-1-Aminopropan-2-ol O-phosphate + ATP <=> Adenosyl cobinamide phosphate + ADP + Orthophosphate (R06529, EC 6.3.1.10). Catalysed by cobalamin biosynthesis protein CobC: M801_1315; adenosylcobinamide-phosphate synthase: cobD.
Step 5: Adenosyl cobinamide phosphate => Adenosine-GDP-cobinamide. Adenosyl cobinamide phosphate + GTP <=> Adenosine-GDP-cobinamide + Diphosphate (R05222, EC 2.7.7.62). Catalysed by adenosylcobinamide kinase / adenosylcobinamide-phosphate guanylyltransferase: M801_1317.
Step 6: New starting compound: Dimethylbenzimidazole => N1-(5-Phospho-alpha-D-ribosyl)-5,6-dimethylbenzimidazole. Nicotinate D-ribonucleotide + Dimethylbenzimidazole <=> Nicotinate + N1-(5-Phospho-alpha-D-ribosyl)-5,6-dimethylbenzimidazole + H+ (R04148, EC 2.4.2.21). Catalysed by nicotinate-nucleotide--dimethylbenzimidazole phosphoribosyltransferase: cobT (M801_1318).
Step 7: N1-(5-Phospho-alpha-D-ribosyl)-5,6-dimethylbenzimidazole => alpha-Ribazole. N1-(5-Phospho-alpha-D-ribosyl)-5,6-dimethylbenzimidazole + H2O <=> alpha-Ribazole + Orthophosphate (R04594, EC 3.1.3.73). Catalysed by alpha-ribazole phosphatase: M801_1319.
Step 8: Adenosine-GDP-cobinamide + alpha-Ribazole => Cobamide coenzyme. Cobamide coenzyme + GMP <=> Adenosine-GDP-cobinamide + alpha-Ribazole (R05223, EC 2.7.8.26). Catalysed by adenosylcobinamide-GDP ribazoletransferase: cobS (M801_1321).

[Reaction sequence 3]
Step 1: L-Glutamyl-tRNA(Glu) => (S)-4-Amino-5-oxopentanoate. Reaction R04109 (hemA), as in step 2 of reaction sequence 1.
Step 2: (S)-4-Amino-5-oxopentanoate => 5-Aminolevulinate. Reaction R02272 (M801_5575, M801_4084, hemL), as in step 3 of reaction sequence 1.
Step 3: 5-Aminolevulinate => Porphobilinogen. Reaction R00036 (hemB), as in step 4 of reaction sequence 1.
Step 4: Porphobilinogen => Hydroxymethylbilane. Reaction R00084 (hemC), as in step 5 of reaction sequence 1.
Step 5: Hydroxymethylbilane => Uroporphyrinogen III. Reaction R03165 (M801_5304), as in step 6 of reaction sequence 1.
Step 6: Uroporphyrinogen III => Precorrin 2. 2 S-Adenosyl-L-methionine + Uroporphyrinogen III <=> 2 S-Adenosyl-L-homocysteine + Precorrin 2 (R03194, EC 2.1.1.107). Catalysed by uroporphyrin-III C-methyltransferase / precorrin-2 dehydrogenase / sirohydrochlorin ferrochelatase: cobA (M801_2557); uroporphyrin-III C-methyltransferase: cobA (M801_522), cobA (M801_1825); uroporphyrin-III C-methyltransferase: M801_5303.
Step 7: Precorrin 2 => Sirohydrochlorin. Precorrin 2 + NAD+ <=> Sirohydrochlorin + NADH + H+ (R03947, EC 1.3.1.76). Catalysed by uroporphyrin-III C-methyltransferase / precorrin-2 dehydrogenase / sirohydrochlorin ferrochelatase: cobA.
Step 8: Sirohydrochlorin => Siroheme. Siroheme + 2 H+ <=> Fe2+ + Sirohydrochlorin (R02864, EC 4.99.1.4). Catalysed by uroporphyrin-III C-methyltransferase / precorrin-2 dehydrogenase / sirohydrochlorin ferrochelatase: cobA.

[Reaction sequence 4 (genes listed for only part of it)]
Step 1: Uroporphyrinogen III => Precorrin 2. Reaction R03194 (cobA, M801_5303), as in step 6 of reaction sequence 3.
Step 2: Precorrin 2 => Sirohydrochlorin. Reaction R03947 (cobA), as in step 7 of reaction sequence 3.
Step 3: Sirohydrochlorin => Cobalt-sirohydrochlorin. Reaction R05807. No gene is listed for this step.
Step 4: Cobalt-sirohydrochlorin => Cobalt-factor III. Cobalt-sirohydrochlorin + S-Adenosyl-L-methionine <=> Cobalt-factor III + S-Adenosyl-L-homocysteine (R05808, EC 2.1.1.151). Catalysed by precorrin-2/cobalt-factor-2 C20-methyltransferase: cobI (M801_2872).
Step 5: Cobalt-factor III => Cobalt-precorrin 4. S-Adenosyl-L-methionine + Cobalt-factor III + Reduced acceptor <=> S-Adenosyl-L-homocysteine + Cobalt-precorrin 4 + Acceptor (R11580, EC 2.1.1.272). Catalysed by cobalt-precorrin 5A hydrolase / cobalt-factor III methyltransferase / precorrin-3B C17-methyltransferase: cobJ (M801_2871).
Step 6: Cobalt-precorrin 4 => Cobalt-precorrin 5A. Cobalt-precorrin 4 + S-Adenosyl-L-methionine <=> Cobalt-precorrin 5A + S-Adenosyl-L-homocysteine (R05810, EC 2.1.1.271). Catalysed by precorrin-4/cobalt-precorrin-4 C11-methyltransferase: cobM (M801_2918).
Step 7: Cobalt-precorrin 5A => Cobalt-precorrin 5B. Cobalt-precorrin 5A + H2O <=> Cobalt-precorrin 5B + Acetaldehyde (R07772, EC 3.7.1.12). Catalysed by cobalt-precorrin 5A hydrolase: M801_2917; cobalt-precorrin 5A hydrolase / cobalt-factor III methyltransferase / precorrin-3B C17-methyltransferase: cobJ.
Step 8: Cobalt-precorrin 5B => Cobalt-precorrin 6. Cobalt-precorrin 5B + S-Adenosyl-L-methionine <=> Cobalt-precorrin 6 + S-Adenosyl-L-homocysteine (R07773, EC 2.1.1.195). Catalysed by cobalt-precorrin-5B (C1)-methyltransferase: cbiD (M801_2876).
Step 9: Cobalt-precorrin 6 => Cobalt-dihydro-precorrin 6. Cobalt-precorrin 6 + NADH + H+ <=> Cobalt-dihydro-precorrin 6 + NAD+ (R05812, EC 1.3.1.106). Catalysed by precorrin-6A/cobalt-precorrin-6A reductase: M801_2877.
Step 10: Cobalt-dihydro-precorrin 6 => Cobalt-precorrin 7. Cobalt-dihydro-precorrin 6 + S-Adenosyl-L-methionine <=> Cobalt-precorrin 7 + S-Adenosyl-L-homocysteine + CO2 (R07774, EC 2.1.1.196). Catalysed by precorrin-6B C5,15-methyltransferase / cobalt-precorrin-6B C5,C15-methyltransferase: cbiT (M801_2875).
Step 11: Cobalt-precorrin 7 => Cobalt-precorrin 8. Cobalt-precorrin 7 + S-Adenosyl-L-methionine <=> Cobalt-precorrin 8 + S-Adenosyl-L-homocysteine (R07775, EC 2.1.1.289). Catalysed by precorrin-6B C5,15-methyltransferase / cobalt-precorrin-6B C5,C15-methyltransferase: cbiT.
Step 12: Cobalt-precorrin 8 <=> Cobyrinate (R05814, EC 5.4.99.60). Catalysed by precorrin-8X/cobalt-precorrin-8 methylmutase: M801_2873.
Step 13: Cobyrinate => Cob(II)yrinate a,c diamide. Cobyrinate + 2 L-Glutamine + 2 ATP + 2 H2O <=> Cob(II)yrinate a,c diamide + 2 L-Glutamate + 2 ADP + 2 Orthophosphate (R05815, EC 6.3.5.11). Catalysed by cobyrinic acid a,c-diamide synthase: cobB (M801_1312).

[Reaction sequence 5 (genes listed for only part of it)]
Step 1: Uroporphyrinogen III => Precorrin 2. Reaction R03194 (cobA, M801_5303), as in step 6 of reaction sequence 3.
Step 2: Precorrin 2 => Precorrin 3A. S-Adenosyl-L-methionine + Precorrin 2 <=> S-Adenosyl-L-homocysteine + Precorrin 3A + H+ (R03948, EC 2.1.1.130). Catalysed by precorrin-2/cobalt-factor-2 C20-methyltransferase: cobI.
Step 3: Precorrin 3A => Precorrin 3B. Precorrin 3A + Oxygen + NADH + H+ <=> Precorrin 3B + NAD+ + H2O (R05217, EC 1.14.13.83). Catalysed by precorrin-3B synthase: cobG (M801_2874).
Step 4: Precorrin 3B => Precorrin 4. S-Adenosyl-L-methionine + Precorrin 3B <=> S-Adenosyl-L-homocysteine + Precorrin 4 (R05180, EC 2.1.1.131). Catalysed by cobalt-precorrin 5A hydrolase / cobalt-factor III methyltransferase / precorrin-3B C17-methyltransferase: cobJ.
Step 5: Precorrin 4 => Precorrin 5. S-Adenosyl-L-methionine + Precorrin 4 <=> S-Adenosyl-L-homocysteine + Precorrin 5 (R05181, EC 2.1.1.133). Catalysed by precorrin-4/cobalt-precorrin-4 C11-methyltransferase: cobM.
Step 6: Precorrin 5 => Precorrin 6X. Reaction R05219. No gene is listed for this step.
Step 7: Precorrin 6X => Precorrin 6Y. Precorrin 6Y + NADP+ <=> Precorrin 6X + NADPH + H+ (R05150, EC 1.3.1.54). Catalysed by precorrin-6A/cobalt-precorrin-6A reductase: M801_2877.
Step 8: Precorrin 6Y => Precorrin 8X. 2 S-Adenosyl-L-methionine + Precorrin 6Y <=> 2 S-Adenosyl-L-homocysteine + Precorrin 8X + CO2 (R05149, EC 2.1.1.132). Catalysed by precorrin-6B C5,15-methyltransferase / cobalt-precorrin-6B C5,C15-methyltransferase: cbiT.
Step 9: Precorrin 8X <=> Hydrogenobyrinate (R05177, EC 5.4.99.61). Catalysed by precorrin-8X/cobalt-precorrin-8 methylmutase: M801_2873.
Step 10: Hydrogenobyrinate => Hydrogenobyrinate a,c diamide. Hydrogenobyrinate + 2 L-Glutamine + 2 ATP + 2 H2O <=> Hydrogenobyrinate a,c diamide + 2 Orthophosphate + 2 L-Glutamate + 2 ADP (R05224, EC 6.3.5.9). Catalysed by cobyrinic acid a,c-diamide synthase: cobB.
Step 11: Hydrogenobyrinate a,c diamide => Cob(II)yrinate a,c diamide. Hydrogenobyrinate a,c diamide + Cobalt ion + ATP + H2O <=> Cob(II)yrinate a,c diamide + Orthophosphate + ADP + H+ (R05227, EC 6.6.1.2). Catalysed by cobaltochelatase CobN: cobN (M801_2913), M801_1984.

[Further reactions]
Coproporphyrin III => Fe-coproporphyrin III. Fe-coproporphyrin III + 2 H+ <=> Coproporphyrin III + Fe2+ (R11329, EC 4.99.1.9). Catalysed by protoporphyrin/coproporphyrin ferrochelatase: hemH.
Siroheme => 12,18-Didecarboxysiroheme. Siroheme <=> 12,18-Didecarboxysiroheme + 2 CO2 (R12000, EC 4.1.1.111). Catalysed by siroheme decarboxylase: M801_527, M801_525, M801_526, M801_524.
Cob(I)yrinate a,c diamide => Adenosyl cobyrinate a,c diamide. Cob(I)yrinate a,c diamide + ATP <=> Adenosyl cobyrinate a,c diamide + Triphosphate (R05220, EC 2.5.1.17). Catalysed by cob(I)alamin adenosyltransferase: M801_4409; cob(I)alamin adenosyltransferase: cobO.
Uroporphyrinogen I => Coproporphyrinogen I. Uroporphyrinogen I <=> Coproporphyrinogen I + 4 CO2 (R04972, EC 4.1.1.37). Catalysed by uroporphyrinogen decarboxylase: hemE.
Protoporphyrin => Magnesium protoporphyrin. ATP + Protoporphyrin + Magnesium cation + H2O <=> ADP + Orthophosphate + Magnesium protoporphyrin + 2 H+ (R03877, EC 6.6.1.1). Catalysed by magnesium chelatase subunit I: M801_2911.
Fe2+ => Fe3+. Oxygen + 4 Fe2+ + 4 H+ <=> 4 Fe3+ + 2 H2O (R00078, EC 1.16.3.1). Catalysed by bacterioferritin: bfr (M801_4233), bfr (M801_3519), M801_4915.
Heme => Heme O. Heme + H2O + trans,trans-Farnesyl diphosphate <=> Heme O + Diphosphate (R07411, EC 2.5.1.141). Catalysed by heme o synthase: cyoE (M801_119), cyoE (M801_1360).
Heme O => Heme A. Heme O + H2O + 2 Acceptor <=> Heme A + 2 Reduced acceptor (R07412, EC 1.17.99.9). Catalysed by heme a synthase: M801_118.
Heme => Biliverdin-IX-delta + Fe2+. Heme + 3 Reduced acceptor + 3 Oxygen <=> Biliverdin-IX-delta + CO + Fe2+ + 3 Acceptor + 3 H2O (R11816, EC 1.14.99.58). Catalysed by heme oxygenase (biliverdin-IX-beta and delta-forming): M801_691; heme oxygenase (biliverdin-IX-beta and delta-forming): M801_4398.
Heme => Biliverdin-IX-beta + Fe2+. Heme + 3 Reduced acceptor + 3 Oxygen <=> Biliverdin-IX-beta + CO + Fe2+ + 3 Acceptor + 3 H2O (R11817, EC 1.14.99.58). Catalysed by heme oxygenase (biliverdin-IX-beta and delta-forming): M801_691; heme oxygenase (biliverdin-IX-beta and delta-forming): M801_4398.
Dihydro-heme d1 => Heme d1. Dihydro-heme d1 + Acceptor <=> Heme d1 + Reduced acceptor (R12698). Catalysed by dihydro-heme d1 dehydrogenase: M801_521.
Cob(I)alamin => Cobamide coenzyme. ATP + Cob(I)alamin <=> Triphosphate + Cobamide coenzyme (R01492, EC 2.5.1.17). Catalysed by cob(I)alamin adenosyltransferase: M801_4409; cob(I)alamin adenosyltransferase: cobO.
Cobinamide => Adenosyl cobinamide. ATP + Cobinamide <=> Triphosphate + Adenosyl cobinamide (R07268, EC 2.5.1.17). Catalysed by cob(I)alamin adenosyltransferase: M801_4409; cob(I)alamin adenosyltransferase: cobO.

Name of this pathway: Porphyrin metabolism - Pseudomonas aeruginosa PAO581
KEGG pathway paeo00860
Class: Metabolism > Metabolism of cofactors and vitamins

[Modules complete in this genome]
Heme biosynthesis, plants and bacteria, glutamate => heme (M00121)
Cobalamin biosynthesis, cobyrinate a,c-diamide => cobalamin (M00122)
Siroheme biosynthesis, glutamyl-tRNA => siroheme (M00846)
